One subsystem of 46506.2062 (emmamglass/PATHGENN), a genome-scale metabolic model of Bacteroides stercoris: 13 reactions and 14 genes.
The model file names no subsystems; reactions are grouped by the subsystem or pathway that their identifiers have in BiGG, VMH, KEGG or MetaCyc, so a group may be only a fragment of its pathway.
The model names genes by KEGG entries, such as bhf:C3V43_02200. These are probably homologs, not this organism's own genes.

- apo-ACP + CoA ⇌ Adenosine 3-5-bisphosphate + ACP in the cytosol. CoA:apo-[acyl-carrier-protein] pantetheinephosphotransferase (EC 2.7.8.-, 2.7.8.7), encoded by bhf:C3V43_02200.
- NADP + Pantoate ⇌ 2-Dehydropantoate + NADPH + H+ in the cytosol. (R)-Pantoate:NADP+ 2-oxidoreductase (EC 1.1.1.169), encoded by bun:Bun01g_08640 or sdz:Asd1617_00381.
- H2O + 3-Methyl-2-oxobutanoate + 5-10-Methylenetetrahydrofolate ⇌ Tetrahydrofolate + 2-Dehydropantoate in the cytosol. 3-CH3-2-OXOBUTANOATE-OH-CH3-XFER-RXN (EC 2.1.2.11), encoded by bis:DXK01_016975.
- Pantetheine + ATP ⇌ Phosphopantetheine + ADP + H+ in the cytosol. ATP:pantothenate 4'-phosphotransferase (EC 2.7.1.33, 2.7.1.34), encoded by bun:Bun01g_36470 or bcel:BcellWH2_04464.
- ATP + Phosphopantetheine → Dephospho-CoA + PPi in the cytosol. Pantetheine-Phosphate Adenylyltransferase (EC 2.7.7.3), encoded by bun:Bun01g_06380.
- ATP + Dephospho-CoA → ADP + CoA + H+ in the cytosol. Dephospho-Coa Kinase (EC 2.7.1.24), encoded by bun:Bun01g_33740 or pdt:Prede_1602.
- ATP + PAN ⇌ ADP + H+ + 4-phosphopantothenate in the cytosol. ATP:pantothenate 4'-phosphotransferase (EC 2.7.1.33), encoded by bun:Bun01g_36470 or bcel:BcellWH2_04464.
- 4-phosphopantothenate + CTP + L-Cysteine → PPi + CMP + 2 H+ + (R)-4'-Phosphopantothenoyl-L-cysteine in the cytosol. (R)-4'-Phosphopantothenate:L-Cysteine Ligase (EC 6.3.2.5), encoded by bcel:BcellWH2_05068.
- (R)-4'-Phosphopantothenoyl-L-cysteine + H+ → Phosphopantetheine + CO2 in the cytosol. N-[(R)-4'-Phosphopantothenoyl]-L-cysteine carboxy-lyase (EC 4.1.1.36), encoded by bcel:BcellWH2_05068.
- N-Pantothenoylcysteine + ATP ⇌ ADP + H+ + (R)-4'-Phosphopantothenoyl-L-cysteine in the cytosol. ATP:pantothenate 4'-phosphotransferase (EC 2.7.1.33), encoded by bun:Bun01g_36470 or bcel:BcellWH2_04464.
- 2 Pyruvate + H+ → CO2 + ALCTT in the cytosol. Acetolactate Synthase (EC 2.2.1.6), encoded by bhl:Bache_3322 or bhl:Bache_3321.
- ALCTT + NADPH + H+ ⇌ NADP + 2,3-Dihydroxy-isovalerate in the cytosol. 2,3-Dihydroxy-3-Methylbutanoate:Nadp+ Oxidoreductase (Isomerizing) (EC 1.1.1.86), encoded by bun:Bun01g_37740.
- 2,3-Dihydroxy-isovalerate → H2O + 3-Methyl-2-oxobutanoate in the cytosol. 2,3-Dihydroxy-3-methylbutanoate hydro-lyase (EC 4.2.1.9), encoded by bun:Bun01g_37780.

Genes: bhf:C3V43_02200, bun:Bun01g_37780, bun:Bun01g_08640, sdz:Asd1617_00381, bcel:BcellWH2_05068, bun:Bun01g_06380, bis:DXK01_016975, bun:Bun01g_33740, pdt:Prede_1602, bun:Bun01g_36470, bcel:BcellWH2_04464, bun:Bun01g_37740, bhl:Bache_3322, bhl:Bache_3321

Subsystem: Pantothenate and CoA biosynthesis